acetaldehyde biosynthesis I in Blautia producta
Subsystem of YL58 (AGStecher/OMM12-Resource), a genome-scale metabolic model of Blautia producta. It holds 17 reactions and 4 genes.

- NAD + Ethanol <=> H+ + NADH + Acetaldehyde in the cytosol. Ethanol:NAD+ oxidoreductase (EC 1.1.1.1), encoded by QQQ91657_1 or QQQ93958_1. KEGG R00754; MetaNetX MNXR95725.
- NAD + Glycerol <=> H+ + NADH + D-Glyceraldehyde in the cytosol. Glycerol:NAD+ oxidoreductase (EC 1.1.1.1), encoded by QQQ91657_1 or QQQ92809_1 or QQQ93958_1. KEGG R01036; MetaNetX MNXR95709.
- NAD + Retinol <=> H+ + NADH + Retinal in the cytosol. Retinol:NAD+ oxidoreductase (EC 1.1.1.1), encoded by QQQ91657_1 or QQQ93958_1. KEGG R02124; MetaNetX MNXR103439.
- H+ + NADH + Propanal <=> NAD + Optal in the cytosol. Propane-1,3-diol:NAD+ 1-oxidoreductase (EC 1.1.1.1), encoded by QQQ91657_1 or QQQ91775_1 or QQQ93958_1. KEGG R02377; MetaNetX MNXR95727.
- NAD + 2-phenylethanol <=> H+ + NADH + alpha-Tolualdehyde in the cytosol. Phenylethylalcohol:NAD+ oxidoreductase (EC 1.1.1.1), encoded by QQQ91657_1 or QQQ93958_1. KEGG R02611; MetaNetX MNXR95722.
- NAD + Tyrosol <=> H+ + NADH + 4-Hydroxyphenylacetaldehyde in the cytosol. 4-Hydroxyphenylethanol:NAD+ oxidoreductase (EC 1.1.1.1), encoded by QQQ91657_1 or QQQ93958_1. KEGG R04304; MetaNetX MNXR108795.
- NAD + 5beta-Cholestane-3alpha,7alpha,26-triol <=> H+ + NADH + 3alpha,7alpha-Dihydroxy-5beta-cholestan-26-al in the cytosol. rxn03282 (EC 1.1.1.1), encoded by QQQ91657_1 or QQQ93958_1. KEGG R04805; MetaNetX MNXR109129.
- NAD + 3,4-Dihydroxyphenylethyleneglycol <=> H+ + NADH + 3,4-Dihydroxymandelaldehyde in the cytosol. 3,4-Dihydroxyphenylethyleneglycol:NAD+ oxidoreductase (EC 1.1.1.1), encoded by QQQ91657_1 or QQQ93958_1. KEGG R04880; MetaNetX MNXR94833.
- NAD + Isoamyl alcohol <=> H+ + NADH + 3-Methylbutanal in the cytosol. 3-Methylbutanol:NAD(P) oxidoreductase (EC 1.1.1.1), encoded by QQQ91657_1 or QQQ93958_1. MetaNetX MNXR95720.
- NAD + 1-Naphthalenemethanol <=> H+ + NADH + 1-Naphthaldehyde in the cytosol. 1-hydroxymethylnaphthalene:NAD+ oxidoreductase (EC 1.1.1.1), encoded by QQQ91657_1 or QQQ93958_1. KEGG R06917; MetaNetX MNXR110642.
- NAD + (2-Naphthyl)methanol <=> H+ + NADH + 2-Naphthaldehyde in the cytosol. (2-naphthyl)methanol:NAD+ oxidoreductase (EC 1.1.1.1), encoded by QQQ91657_1 or QQQ93958_1. KEGG R06927; MetaNetX MNXR110652.
- H+ + NADH + Chloral hydrate => H2O + NAD + Trichloroethanol in the cytosol. Trichloroethanol:NAD+ oxidoreductase (EC 1.1.1.1), encoded by QQQ91657_1 or QQQ93958_1. KEGG R07105; MetaNetX MNXR110813.
- H+ + NADH + Aldophosphamide <=> NAD + Alcophosphamide in the cytosol. alcophosphamide:NAD+ oxidoreductase (EC 1.1.1.1), encoded by QQQ91657_1 or QQQ93958_1. KEGG R08281; MetaNetX MNXR111836.
- NAD + 2-Phenyl-1,3-propanediol monocarbamate <=> H+ + NADH + 3-Carbamoyl-2-phenylpropionaldehyde in the cytosol. 2-phenyl-1,3-propanediol monocarbamate:NAD+ oxidoreductase (EC 1.1.1.1), encoded by QQQ91657_1 or QQQ93958_1. KEGG R08306; MetaNetX MNXR111858.
- NAD + 4-Hydroxy-5-phenyltetrahydro-1,3-oxazin-2-one <=> H+ + NADH + 5-Phenyl-1,3-oxazinane-2,4-dione in the cytosol. 4-hydroxy-5-phenyltetrahydro-1,3-oxazin-2-one:NAD+ oxidoreductase (EC 1.1.1.1), encoded by QQQ91657_1 or QQQ93958_1. KEGG R08310; MetaNetX MNXR111862.
- NAD + trans-3-Chloro-2-propene-1-ol <=> H+ + NADH + 3-Chloroallyl aldehyde in the cytosol. trans-3-Chloro-2-propene-1-ol:NAD+ oxidoreductase (EC 1.1.1.1), encoded by QQQ91657_1 or QQQ93958_1. KEGG R05233; MetaNetX MNXR109409.
- NAD + cis-3-Chloro-2-propene-1-ol <=> H+ + NADH + cis-3-Chloroallyl aldehyde in the cytosol. cis-3-Chloro-2-propene-1-ol:NAD+ oxidoreductase (EC 1.1.1.1), encoded by QQQ91657_1 or QQQ93958_1. KEGG R05234; MetaNetX MNXR109410.